Folate Metabolism in an organism or community that the file does not name
Subsystem of nonGapfilledEcoliModel (Tjmoutinho/CANYUNs), a genome-scale metabolic model of an organism or community that the file does not name. It holds 8 reactions and 11 genes.
The model file names no subsystems; reactions are grouped by the subsystem or pathway that their identifiers have in BiGG, VMH, KEGG or MetaCyc, so a group may be only a fragment of its pathway.

- Glycolaldehyde + H2O + NAD+ -> Glycolate + 2 H+ + NADH in the cytosol. Glycolaldehyde dehydrogenase (EC 1.2.1.21), encoded by fig_511145_12_peg_1478_b1415_VBIEscCol129921_1478_.
- 5-Formyltetrahydrofolate + H+ -> H2O + 5,10-Methenyltetrahydrofolate in the cytosol. Aminomethyltransferase (EC 2.1.2.10), encoded by fig_511145_12_peg_3006_b2912_VBIEscCol129921_3006_.
- H2O + 5,10-Methenyltetrahydrofolate <-> 10-Formyltetrahydrofolate + H+ in the cytosol. Methenyltetrahydrofolate cyclohydrolase (EC 1.5.1.15, 3.5.4.9), encoded by fig_511145_12_peg_550_b0529_VBIEscCol129921_0550_.
- 10-Formyltetrahydrofolate + H2O -> Formate + H+ + 5,6,7,8-Tetrahydrofolate in the cytosol. Formyltetrahydrofolate deformylase (EC 3.5.1.10), encoded by fig_511145_12_peg_1280_b1232_VBIEscCol129921_1280_.
- Glycine + NAD+ + 5,6,7,8-Tetrahydrofolate -> CO2 + 5,10-Methylenetetrahydrofolate + NADH + Ammonium in the cytosol. Glycine Cleavage System (EC 1.4.4.2, 1.8.1.4, 2.1.2.10), encoded by fig_511145_12_peg_118_b0116_VBIEscCol129921_0118_ or fig_511145_12_peg_311_b0304_VBIEscCol129921_0311_ or (fig_511145_12_peg_118_b0116_VBIEscCol129921_0118_ and fig_511145_12_peg_2998_b2903_VBIEscCol129921_2998_) or (fig_511145_12_peg_118_b0116_VBIEscCol129921_0118_ and fig_511145_12_peg_2998_b2903_VBIEscCol129921_2998_ and fig_511145_12_peg_2999_b2904_VBIEscCol129921_2999_) or (fig_511145_12_peg_118_b0116_VBIEscCol129921_0118_ and fig_511145_12_peg_2998_b2903_VBIEscCol129921_2998_ and fig_511145_12_peg_2999_b2904_VBIEscCol129921_2999_ and fig_511145_12_peg_3000_b2905_VBIEscCol129921_3000_).
- 5,10-Methylenetetrahydrofolate + NADP+ <-> 5,10-Methenyltetrahydrofolate + NADPH in the cytosol. Methylenetetrahydrofolate dehydrogenase (NADP) (EC 1.5.1.5), encoded by fig_511145_12_peg_550_b0529_VBIEscCol129921_0550_.
- H2O + 5,10-Methenyltetrahydrofolate -> 5-Formyltetrahydrofolate + H+ in the cytosol. Tetrahydrofolate aminomethyltransferase (EC 2.1.2.10), encoded by fig_511145_12_peg_2653_b2551_VBIEscCol129921_2653_.
- 2 H+ + 5,10-Methylenetetrahydrofolate + NADH -> 5-Methyltetrahydrofolate + NAD+ in the cytosol. 5,10-methylenetetrahydrofolate reductase (NADH) (EC 1.5.1.20), encoded by fig_511145_12_peg_4062_b3941_VBIEscCol129921_4062_.